Exchange/demand reaction in Bacillus thuringiensis serovar tochigiensis BGSC 4Y1
Subsystem of AGORA2 Bacillus thuringiensis serovar tochigiensis BGSC 4Y1, a genome-scale metabolic model of Bacillus thuringiensis serovar tochigiensis BGSC 4Y1, version 2.01. It holds 183 reactions and 126 genes.

- ATP + Water → ADP + proton + hydrogenphosphate in the cytosol. Demand for ATP, Cytosolic, no gene assigned.
- → DNA replication in the cytosol. DNA replication, encoded by BTHUR0001_RS26980 and (BTHUR0001_RS10120 or BTHUR0001_RS27080) and BTHUR0001_RS19775 and (BTHUR0001_RS27000 or BTHUR0001_RS12955) and (BTHUR0001_RS28645 or BTHUR0001_RS22855) and unknown gene and BTHUR0001_RS19785 and (BTHUR0001_RS28845 or BTHUR0001_RS12585 or BTHUR0001_RS26995) and BTHUR0001_RS27855 and (BTHUR0001_RS11020 or BTHUR0001_RS18115 or BTHUR0001_RS07235 or BTHUR0001_RS28005) and unknown gene and BTHUR0001_RS16970 and (BTHUR0001_RS28695 or BTHUR0001_RS00110) and BTHUR0001_RS18415 and BTHUR0001_RS01530 and BTHUR0001_RS18235 and BTHUR0001_RS18340 and BTHUR0001_RS16975 and (BTHUR0001_RS28700 or BTHUR0001_RS01525) and BTHUR0001_RS20860 and BTHUR0001_RS26975 and BTHUR0001_RS22725 and (BTHUR0001_RS00070 or BTHUR0001_RS27340).
- → Protein biosynthesis in the cytosol. Protein biosynthesis, encoded by BTHUR0001_RS00505 and BTHUR0001_RS00520 and BTHUR0001_RS00465 and BTHUR0001_RS00675 and BTHUR0001_RS27100 and BTHUR0001_RS18895 and BTHUR0001_RS22040 and BTHUR0001_RS00665 and BTHUR0001_RS01605 and BTHUR0001_RS01600 and BTHUR0001_RS00435 and BTHUR0001_RS22115 and (BTHUR0001_RS21000 or BTHUR0001_RS00640) and (BTHUR0001_RS19035 or BTHUR0001_RS10170) and BTHUR0001_RS00440 and BTHUR0001_RS00390 and BTHUR0001_RS00470 and BTHUR0001_RS00395 and BTHUR0001_RS00540 and (BTHUR0001_RS22865 or BTHUR0001_RS11080) and BTHUR0001_RS22935 and BTHUR0001_RS27075 and BTHUR0001_RS00280 and BTHUR0001_RS23110 and BTHUR0001_RS22880 and BTHUR0001_RS00030 and BTHUR0001_RS18540 and BTHUR0001_RS21840 and BTHUR0001_RS23555 and BTHUR0001_RS00350 and BTHUR0001_RS00420 and BTHUR0001_RS00580 and BTHUR0001_RS00610 and BTHUR0001_RS00535 and BTHUR0001_RS27085 and BTHUR0001_RS26305 and BTHUR0001_RS22050 and (BTHUR0001_RS15435 or BTHUR0001_RS18245) and BTHUR0001_RS00530 and BTHUR0001_RS00550 and BTHUR0001_RS00475 and BTHUR0001_RS00555 and BTHUR0001_RS00525 and BTHUR0001_RS21375 and BTHUR0001_RS18290 and BTHUR0001_RS00560 and BTHUR0001_RS00515 and BTHUR0001_RS00510 and BTHUR0001_RS00565 and BTHUR0001_RS27005 and BTHUR0001_RS00430 and BTHUR0001_RS22940 and unknown gene and BTHUR0001_RS00495 and unknown gene and BTHUR0001_RS22875 and BTHUR0001_RS18360 and (BTHUR0001_RS10190 or BTHUR0001_RS21835) and BTHUR0001_RS22930 and BTHUR0001_RS00145 and BTHUR0001_RS21760 and BTHUR0001_RS00615 and (BTHUR0001_RS25295 or BTHUR0001_RS23125) and BTHUR0001_RS00585 and BTHUR0001_RS01610 and BTHUR0001_RS00620 and BTHUR0001_RS18380 and BTHUR0001_RS00485 and BTHUR0001_RS00545 and (BTHUR0001_RS15950 or BTHUR0001_RS05575) and (BTHUR0001_RS26945 or BTHUR0001_RS10145) and BTHUR0001_RS00490 and BTHUR0001_RS00480 and BTHUR0001_RS00500 and BTHUR0001_RS18445 and BTHUR0001_RS21440 and unknown gene.
- → RNA transcription in the cytosol. RNA transcription, encoded by unknown gene and BTHUR0001_RS18500 and BTHUR0001_RS26445 and BTHUR0001_RS07855 and BTHUR0001_RS00600 and BTHUR0001_RS00425 and (BTHUR0001_RS27815 or BTHUR0001_RS20865) and BTHUR0001_RS27010 and BTHUR0001_RS18375 and unknown gene and BTHUR0001_RS00595 and BTHUR0001_RS18335 and BTHUR0001_RS26450.
Boundary reactions, cytosol, leaves the system: 4-Hydroxy-benzyl alcohol; 5-deoxyribose; 5-Methylthio-D-ribose; Hydroquinone; Biotin; teichuronic acid (GlcA + GalNac, 45 repeating unit).
Boundary reactions, cytosol, both ways: 4,5-dihydroxy-2,3-pentanedione; Produced biomass; Peptidoglycan polymer (n-1 subunits).
Boundary reactions, extracellular space, both ways: 1,2-Diacyl-sn-glycerol (dioctadecanoyl, n-C18:0); meso-2,6-Diaminoheptanedioate; 2-Hydroxyphenylacetate; (3,4-dihydroxyphenyl)acetate; 3-Hydroxyphenylacetate; 4-Aminobutanoate; 5-Aminosalicylic Acid (Mesalamine); 5-Fluorouracil; 7-Aminoclonazepam; L-cysteate(1-); Tyr-194 of apo-glycogenin protein (primer for glycogen synthesis); Acetate; N-Acetyl-5-Aminosalicylic Acid; Acetoacetate; Acetaldehyde; N-acetyl-D-glucosamine; N-Acetylisoniazid; (R)-Acetoin; Adenosine; 2-Oxoglutarate; D-alanine; L-alanine; L-alanyl-L-aspartate; L-alanyl-L-glutamine; L-alanyl-L-glutamate; L-alanylglycine; L-alanyl-L-histidine; L-alanyl-L-leucine; L-alanyl-L-threonine; 7-Amino Nitrozepam; Arbutin; L-arginine; Arsenobetaine; arsenite; arsenate; L-aspartate; (R)-3-hydroxybutyrate; Biotin; Butyrate; butanesulfonate; benzoate; Benzamide; calcium(2+); Cadmium; cellobiose; L-cysteinylglycine; Chloramphenicol; Choline; Citrate; Chloride; Carbon dioxide; Co2+; crotonobetaine; Cu2+; Cytidine; Clonazepam; 2-deoxyadenosine; Deoxycytidine; Dextrin; Gemcitabine; 2,2-Difluorodeoxyuridine; Deoxyguanosine; Deoxyinosine; 2-deoxy-D-ribose; Deoxyuridine; ethanesulfonate; Ethanol; 5-Fluorocytosine; Fe2+; Fe3+; Ferrichrome; Formate; D-Fructose; galactitol; D-Glucosamine; gamma-butyrobetaine; glycolaldehyde; D-glucose; D-gluconate; L-glutamine; L-glutamate; Glycine; Glycyl-L-asparagine; Glycyl-L-aspartate; glycine betaine; Glycerol; Glycerol 3-phosphate; Gly-Cys; Glycyl-L-glutamine; Glycyl-L-glutamate; glycogen, structure 2 (glycogenin-1,6-{7[1,4-Glc], 4[1,4-Glc]}); glycogen, structure 4 (glycogenin-1,6-{2[1,4-Glc], [1,4-Glc]}); glycogen, structure 5 (glycogenin-2[1,4-Glc]); Glycylleucine; Glycyl-L-methionine; Glycylphenylalanine; Glycylproline; Glycyl-L-tyrosine; proton; Water; hexanesulfonate; Hg2+; L-histidine; Hypoxanthine; L-isoleucine; Indole; Inosine; Isethionic acid; Isoniazid; potassium; L-lactate; L-leucine; L-lysine; Maltose; Maltohexaose; maltotriose; D-Mannose; D-Methionine; L-methionine; L-methionyl-L-alanine; L-methionine-R-sulfoxide; L-Methionine Sulfoxide; magnesium; Mn2+; D-Mannitol; Molybdate; 3-(n-Morpholino)Propanesulfonic Acid; methanesulfonate; Sodium; Nitrosochloramphenicol; Ammonium; Nitrite; Nitrate; Nitrazepam, Benzalin, Neozepam; O2; Ornithine; oxalate(2-); Lead; L-phenylalanine; Protoheme; hydrogenphosphate; (R)-Pantothenate; Diphosphate; L-proline; Putrescine; R406; R788 (Fostamatinib); D-ribose; Riboflavin; Salicin.
Boundary reactions, extracellular space, both ways: D-glucitol; D-serine; L-serine; sulfate; Spermidine; starch, structure 1 (1,6-{7[1,4-Glc], 4[1,4-Glc]}); starch, structure 2 (1,6-{2[1,4-Glc], [1,4-Glc]}); Succinate; Sucrose; sulfoacetate; Taurine; Thiamin; Thymidine; Trehalose; L-tyrosine; uracil; Uridine; L-valine; Xanthine; Zinc.

Genes: BTHUR0001_RS26980, BTHUR0001_RS10120, BTHUR0001_RS27080, BTHUR0001_RS19775, BTHUR0001_RS27000, BTHUR0001_RS12955, BTHUR0001_RS28645, BTHUR0001_RS22855, BTHUR0001_RS19785, BTHUR0001_RS28845, BTHUR0001_RS12585, BTHUR0001_RS26995, BTHUR0001_RS27855, BTHUR0001_RS11020, BTHUR0001_RS18115, BTHUR0001_RS07235, BTHUR0001_RS28005, BTHUR0001_RS16970, BTHUR0001_RS28695, BTHUR0001_RS00110, BTHUR0001_RS18415, BTHUR0001_RS01530, BTHUR0001_RS18235, BTHUR0001_RS18340, BTHUR0001_RS16975, BTHUR0001_RS28700, BTHUR0001_RS01525, BTHUR0001_RS20860, BTHUR0001_RS26975, BTHUR0001_RS22725, BTHUR0001_RS00070, BTHUR0001_RS27340, BTHUR0001_RS00505, BTHUR0001_RS00520, BTHUR0001_RS00465, BTHUR0001_RS00675, BTHUR0001_RS27100, BTHUR0001_RS18895, BTHUR0001_RS22040, BTHUR0001_RS00665, BTHUR0001_RS01605, BTHUR0001_RS01600, BTHUR0001_RS00435, BTHUR0001_RS22115, BTHUR0001_RS21000, BTHUR0001_RS00640, BTHUR0001_RS19035, BTHUR0001_RS10170, BTHUR0001_RS00440, BTHUR0001_RS00390, BTHUR0001_RS00470, BTHUR0001_RS00395, BTHUR0001_RS00540, BTHUR0001_RS22865, BTHUR0001_RS11080, BTHUR0001_RS22935, BTHUR0001_RS27075, BTHUR0001_RS00280, BTHUR0001_RS23110, BTHUR0001_RS22880, BTHUR0001_RS00030, BTHUR0001_RS18540, BTHUR0001_RS21840, BTHUR0001_RS23555, BTHUR0001_RS00350, BTHUR0001_RS00420, BTHUR0001_RS00580, BTHUR0001_RS00610, BTHUR0001_RS00535, BTHUR0001_RS27085, BTHUR0001_RS26305, BTHUR0001_RS22050, BTHUR0001_RS15435, BTHUR0001_RS18245, BTHUR0001_RS00530, BTHUR0001_RS00550, BTHUR0001_RS00475, BTHUR0001_RS00555, BTHUR0001_RS00525, BTHUR0001_RS21375, BTHUR0001_RS18290, BTHUR0001_RS00560, BTHUR0001_RS00515, BTHUR0001_RS00510, BTHUR0001_RS00565, BTHUR0001_RS27005, BTHUR0001_RS00430, BTHUR0001_RS22940, BTHUR0001_RS00495, BTHUR0001_RS22875, BTHUR0001_RS18360, BTHUR0001_RS10190, BTHUR0001_RS21835, BTHUR0001_RS22930, BTHUR0001_RS00145, BTHUR0001_RS21760, BTHUR0001_RS00615, BTHUR0001_RS25295, BTHUR0001_RS23125, BTHUR0001_RS00585, BTHUR0001_RS01610, BTHUR0001_RS00620, BTHUR0001_RS18380, BTHUR0001_RS00485, BTHUR0001_RS00545, BTHUR0001_RS15950, BTHUR0001_RS05575, BTHUR0001_RS26945, BTHUR0001_RS10145, BTHUR0001_RS00490, BTHUR0001_RS00480, BTHUR0001_RS00500, BTHUR0001_RS18445, BTHUR0001_RS21440, BTHUR0001_RS18500, BTHUR0001_RS26445, BTHUR0001_RS07855, BTHUR0001_RS00600, BTHUR0001_RS00425, BTHUR0001_RS27815, BTHUR0001_RS20865, BTHUR0001_RS27010, BTHUR0001_RS18375, BTHUR0001_RS00595, BTHUR0001_RS18335, BTHUR0001_RS26450